One subsystem of filtered-Reactions.tbl (DriesClose/Validation-PaRMMoSaHN), a genome-scale metabolic model of an organism or community that the file does not name: 4 reactions and 4 genes.

1. Ethanol:NADP+ oxidoreductase, EC 1.1.1.2
   NADP + Ethanol <-> H+ + NADPH + Acetaldehyde  (cytosol)
   Genes: BPNJPA_10250

2. Glycerol:NADP+ oxidoreductase, EC 1.1.1.2
   NADP + Glycerol <-> H+ + NADPH + D-Glyceraldehyde  (cytosol)
   Genes: BPNJPA_00280 or BPNJPA_09320 or BPNJPA_10250 or BPNJPA_12300

3. indole-3-ethanol:NADP+ oxidoreductase, EC 1.1.1.2
   NADP + Tryptophol <-> H+ + NADPH + Indoleacetaldehyde  (cytosol)
   Genes: BPNJPA_10250

4. 6-Hydroxyhexanoate:NADP+ oxidoreductase, EC 1.1.1.2
   NADP + 6-Hydroxyhexanoate <-> H+ + NADPH + 6-Oxohexanoate  (cytosol)
   Genes: BPNJPA_10250

Genes: BPNJPA_10250, BPNJPA_00280, BPNJPA_09320, BPNJPA_12300

Subsystem: erythritol biosynthesis II